Biosynthesis of amino acids - Stenotrophomonas maltophilia D457
KEGG pathway smz01230
Organism: Stenotrophomonas maltophilia D457 (Prokaryotes > Bacteria > other Gammaproteobacteria > Stenotrophomonas)
The steps and any description are KEGG's general ones. This genome's genes are matched to them by orthology.
Class: Pathway map

## Valine/isoleucine biosynthesis, pyruvate => valine / 2-oxobutanoate => isoleucine (module M00019, complete in this genome)
1. Pyruvate => (S)-2-Acetolactate. (S)-2-Acetolactate + CO2 <=> 2 Pyruvate (R00226, EC 2.2.1.6). Catalysed by acetolactate synthase I/II/III large subunit: ilvK (SMD_2012), ilvG (SMD_3517); acetolactate synthase II small subunit: ilvN (SMD_3518).
2. (S)-2-Acetolactate <=> 3-Hydroxy-3-methyl-2-oxobutanoic acid (R05071, EC 1.1.1.86). Catalysed by ketol-acid reductoisomerase: SMD_3516.
3. 3-Hydroxy-3-methyl-2-oxobutanoic acid => (R)-2,3-Dihydroxy-3-methylbutanoate. (R)-2,3-Dihydroxy-3-methylbutanoate + NADP+ <=> 3-Hydroxy-3-methyl-2-oxobutanoic acid + NADPH + H+ (R04440, EC 1.1.1.86). Catalysed by ketol-acid reductoisomerase: SMD_3516.
  Alternative to steps 2-3: (S)-2-Acetolactate => (R)-2,3-Dihydroxy-3-methylbutanoate. (R)-2,3-Dihydroxy-3-methylbutanoate + NADP+ <=> (S)-2-Acetolactate + NADPH + H+ (R04439, EC 1.1.1.86). Catalysed by ketol-acid reductoisomerase: SMD_3516.
4. (R)-2,3-Dihydroxy-3-methylbutanoate => 3-Methyl-2-oxobutanoic acid. (R)-2,3-Dihydroxy-3-methylbutanoate <=> 3-Methyl-2-oxobutanoic acid + H2O (R04441, EC 4.2.1.9). Catalysed by dihydroxy-acid dehydratase: ilvD (SMD_4038).
5. 3-Methyl-2-oxobutanoic acid <=> L-Valine. L-Valine + 2-Oxoglutarate <=> 3-Methyl-2-oxobutanoic acid + L-Glutamate (R01214, EC 2.6.1.42). Catalysed by branched-chain amino acid aminotransferase: ilvE (SMD_0740).
6. New starting compound: 2-Oxobutanoate => (S)-2-Aceto-2-hydroxybutanoate. Pyruvate + 2-Oxobutanoate <=> (S)-2-Aceto-2-hydroxybutanoate + CO2 (R08648, EC 2.2.1.6). Catalysed by acetolactate synthase I/II/III large subunit: ilvK, ilvG; acetolactate synthase II small subunit: ilvN.
7. (S)-2-Aceto-2-hydroxybutanoate <=> (R)-3-Hydroxy-3-methyl-2-oxopentanoate (R05069, EC 1.1.1.86). Catalysed by ketol-acid reductoisomerase: SMD_3516.
8. (R)-3-Hydroxy-3-methyl-2-oxopentanoate => (R)-2,3-Dihydroxy-3-methylpentanoate. (R)-2,3-Dihydroxy-3-methylpentanoate + NADP+ <=> (R)-3-Hydroxy-3-methyl-2-oxopentanoate + NADPH + H+ (R05068, EC 1.1.1.86). Catalysed by ketol-acid reductoisomerase: SMD_3516.
9. (R)-2,3-Dihydroxy-3-methylpentanoate => (S)-3-Methyl-2-oxopentanoic acid. (R)-2,3-Dihydroxy-3-methylpentanoate <=> (S)-3-Methyl-2-oxopentanoic acid + H2O (R05070, EC 4.2.1.9). Catalysed by dihydroxy-acid dehydratase: ilvD.
10. (S)-3-Methyl-2-oxopentanoic acid <=> L-Isoleucine. L-Isoleucine + 2-Oxoglutarate <=> (S)-3-Methyl-2-oxopentanoic acid + L-Glutamate (R02199, EC 2.6.1.42). Catalysed by branched-chain amino acid aminotransferase: ilvE.

## Lysine biosynthesis, succinyl-DAP pathway, aspartate => lysine (module M00016, complete in this genome)
1. L-Aspartate => 4-Phospho-L-aspartate. ATP + L-Aspartate <=> ADP + 4-Phospho-L-aspartate (R00480, EC 2.7.2.4). Catalysed by bifunctional aspartokinase / homoserine dehydrogenase 1: thrA (SMD_1939); bifunctional diaminopimelate decarboxylase / aspartate kinase: lysA (SMD_1089).
2. 4-Phospho-L-aspartate => L-Aspartate 4-semialdehyde. L-Aspartate 4-semialdehyde + Orthophosphate + NADP+ <=> 4-Phospho-L-aspartate + NADPH + H+ (R02291, EC 1.2.1.11). Catalysed by aspartate-semialdehyde dehydrogenase: asd (SMD_3003).
3. L-Aspartate 4-semialdehyde => (2S,4S)-4-Hydroxy-2,3,4,5-tetrahydrodipicolinate. L-Aspartate 4-semialdehyde + Pyruvate <=> (2S,4S)-4-Hydroxy-2,3,4,5-tetrahydrodipicolinate + H2O (R10147, EC 4.3.3.7). Catalysed by 4-hydroxy-tetrahydrodipicolinate synthase: dapA (SMD_1709).
4. (2S,4S)-4-Hydroxy-2,3,4,5-tetrahydrodipicolinate => 2,3,4,5-Tetrahydrodipicolinate. 2,3,4,5-Tetrahydrodipicolinate + NAD+ + H2O <=> (2S,4S)-4-Hydroxy-2,3,4,5-tetrahydrodipicolinate + NADH + H+ (R04198, EC 1.17.1.8). Catalysed by 4-hydroxy-tetrahydrodipicolinate reductase: dapB (SMD_1998). Alternatively: 2,3,4,5-Tetrahydrodipicolinate + NADP+ + H2O <=> (2S,4S)-4-Hydroxy-2,3,4,5-tetrahydrodipicolinate + NADPH + H+ (R04199, EC 1.17.1.8). Catalysed by 4-hydroxy-tetrahydrodipicolinate reductase: dapB.
5. 2,3,4,5-Tetrahydrodipicolinate => N-Succinyl-2-L-amino-6-oxoheptanedioate. Succinyl-CoA + 2,3,4,5-Tetrahydrodipicolinate + H2O <=> CoA + N-Succinyl-2-L-amino-6-oxoheptanedioate (R04365, EC 2.3.1.117). Catalysed by 2,3,4,5-tetrahydropyridine-2,6-dicarboxylate N-succinyltransferase: dapD (SMD_1347).
6. N-Succinyl-2-L-amino-6-oxoheptanedioate => N-Succinyl-LL-2,6-diaminoheptanedioate. N-Succinyl-LL-2,6-diaminoheptanedioate + 2-Oxoglutarate <=> N-Succinyl-2-L-amino-6-oxoheptanedioate + L-Glutamate (R04475, EC 2.6.1.17). Catalysed by acetylornithine/N-succinyldiaminopimelate aminotransferase: astC (SMD_3477).
7. N-Succinyl-LL-2,6-diaminoheptanedioate => LL-2,6-Diaminoheptanedioate. N-Succinyl-LL-2,6-diaminoheptanedioate + H2O <=> Succinate + LL-2,6-Diaminoheptanedioate (R02734, EC 3.5.1.18). Catalysed by succinyl-diaminopimelate desuccinylase: dapE (SMD_1350).
8. LL-2,6-Diaminoheptanedioate <=> meso-2,6-Diaminoheptanedioate (R02735, EC 5.1.1.7). Catalysed by diaminopimelate epimerase: dapF (SMD_3665).
9. meso-2,6-Diaminoheptanedioate => L-Lysine. meso-2,6-Diaminoheptanedioate <=> L-Lysine + CO2 (R00451, EC 4.1.1.20). Catalysed by bifunctional diaminopimelate decarboxylase / aspartate kinase: lysA.

## Histidine biosynthesis, PRPP => histidine (module M00026, complete in this genome)
1. 5-Phospho-alpha-D-ribose 1-diphosphate => 1-(5-Phospho-D-ribosyl)-ATP. 1-(5-Phospho-D-ribosyl)-ATP + Diphosphate <=> ATP + 5-Phospho-alpha-D-ribose 1-diphosphate (R01071, EC 2.4.2.17). Catalysed by ATP phosphoribosyltransferase: hisG (SMD_1946).
2. 1-(5-Phospho-D-ribosyl)-ATP => Phosphoribosyl-AMP. 1-(5-Phospho-D-ribosyl)-ATP + H2O <=> Phosphoribosyl-AMP + Diphosphate (R04035, EC 3.6.1.31). Catalysed by phosphoribosyl-AMP cyclohydrolase / phosphoribosyl-ATP pyrophosphohydrolase: hisI (SMD_1953).
3. Phosphoribosyl-AMP => 5-(5-Phospho-D-ribosylaminoformimino)-1-(5-phosphoribosyl)-imidazole-4-carboxamide. Phosphoribosyl-AMP + H2O <=> 5-(5-Phospho-D-ribosylaminoformimino)-1-(5-phosphoribosyl)-imidazole-4-carboxamide (R04037, EC 3.5.4.19). Catalysed by phosphoribosyl-AMP cyclohydrolase / phosphoribosyl-ATP pyrophosphohydrolase: hisI.
4. 5-(5-Phospho-D-ribosylaminoformimino)-1-(5-phosphoribosyl)-imidazole-4-carboxamide <=> N-(5'-Phospho-D-1'-ribulosylformimino)-5-amino-1-(5''-phospho-D-ribosyl)-4-imidazolecarboxamide (R04640, EC 5.3.1.16). Catalysed by phosphoribosylformimino-5-aminoimidazole carboxamide ribotide isomerase: hisA (SMD_1951).
5. N-(5'-Phospho-D-1'-ribulosylformimino)-5-amino-1-(5''-phospho-D-ribosyl)-4-imidazolecarboxamide => D-erythro-1-(Imidazol-4-yl)glycerol 3-phosphate. N-(5'-Phospho-D-1'-ribulosylformimino)-5-amino-1-(5''-phospho-D-ribosyl)-4-imidazolecarboxamide + L-Glutamine <=> D-erythro-1-(Imidazol-4-yl)glycerol 3-phosphate + 1-(5'-Phosphoribosyl)-5-amino-4-imidazolecarboxamide + L-Glutamate (R04558, EC 4.3.2.10). Catalysed by imidazole glycerol-phosphate synthase subunit HisF: hisF (SMD_1952); imidazole glycerol-phosphate synthase subunit HisH: hisH (SMD_1950).
6. D-erythro-1-(Imidazol-4-yl)glycerol 3-phosphate => 3-(Imidazol-4-yl)-2-oxopropyl phosphate. D-erythro-1-(Imidazol-4-yl)glycerol 3-phosphate <=> 3-(Imidazol-4-yl)-2-oxopropyl phosphate + H2O (R03457, EC 4.2.1.19). Catalysed by imidazoleglycerol-phosphate dehydratase / histidinol-phosphatase: hisB (SMD_1949).
7. 3-(Imidazol-4-yl)-2-oxopropyl phosphate => L-Histidinol phosphate. L-Histidinol phosphate + 2-Oxoglutarate <=> 3-(Imidazol-4-yl)-2-oxopropyl phosphate + L-Glutamate (R03243, EC 2.6.1.9). Catalysed by histidinol-phosphate aminotransferase: hisC (SMD_1948), SMD_2723.
8. L-Histidinol phosphate => L-Histidinol. L-Histidinol phosphate + H2O <=> L-Histidinol + Orthophosphate (R03013, EC 3.1.3.15). Catalysed by imidazoleglycerol-phosphate dehydratase / histidinol-phosphatase: hisB.
9. L-Histidinol => L-Histidinal. L-Histidinol + NAD+ <=> L-Histidinal + NADH + H+ (R03012, EC 1.1.1.23). Catalysed by histidinol dehydrogenase: hisD (SMD_1947).
10. L-Histidinal => L-Histidine. L-Histidinal + H2O + NAD+ <=> L-Histidine + NADH + H+ (R01163, EC 1.1.1.23). Catalysed by histidinol dehydrogenase: hisD.

## Arginine biosynthesis, glutamate => acetylcitrulline => arginine (module M00845, complete in this genome)
1. L-Glutamate => N-Acetyl-L-glutamate. Acetyl-CoA + L-Glutamate <=> CoA + N-Acetyl-L-glutamate (R00259, EC 2.3.1.1). Catalysed by bifunctional N-acetylglutamate synthase/kinase: SMD_2871.
2. N-Acetyl-L-glutamate => N-Acetyl-L-glutamate 5-phosphate. ATP + N-Acetyl-L-glutamate <=> ADP + N-Acetyl-L-glutamate 5-phosphate (R02649, EC 2.7.2.8). Catalysed by bifunctional N-acetylglutamate synthase/kinase: SMD_2871.
3. N-Acetyl-L-glutamate 5-phosphate => N-Acetyl-L-glutamate 5-semialdehyde. N-Acetyl-L-glutamate 5-semialdehyde + Orthophosphate + NADP+ <=> N-Acetyl-L-glutamate 5-phosphate + NADPH + H+ (R03443, EC 1.2.1.38). Catalysed by N-acetyl-gamma-glutamyl-phosphate reductase: argC (SMD_2869).
4. N-Acetyl-L-glutamate 5-semialdehyde => N-Acetylornithine. N-Acetylornithine + 2-Oxoglutarate <=> N-Acetyl-L-glutamate 5-semialdehyde + L-Glutamate (R02283, EC 2.6.1.11). Catalysed by acetylornithine/N-succinyldiaminopimelate aminotransferase: astC.
5. N-Acetylornithine + Carbamoyl phosphate => N-Acetyl-L-citrulline. Carbamoyl phosphate + N-Acetylornithine <=> Orthophosphate + N-Acetyl-L-citrulline (R07245, EC 2.1.3.9). Catalysed by N-acetylornithine carbamoyltransferase: SMD_2874.
6. N-Acetyl-L-citrulline => L-Citrulline. N-Acetyl-L-citrulline + H2O <=> Acetate + L-Citrulline (R09107, EC 3.5.1.16). Catalysed by acetylornithine deacetylase: argE (SMD_2872).
7. L-Citrulline + L-Aspartate => N-(L-Arginino)succinate. ATP + L-Citrulline + L-Aspartate <=> AMP + Diphosphate + N-(L-Arginino)succinate (R01954, EC 6.3.4.5). Catalysed by argininosuccinate synthase: argG (SMD_2873).
8. N-(L-Arginino)succinate => L-Arginine + Fumarate. N-(L-Arginino)succinate <=> Fumarate + L-Arginine (R01086, EC 4.3.2.1). Catalysed by argininosuccinate lyase: argH (SMD_2868).

## Shikimate pathway, phosphoenolpyruvate + erythrose-4P => chorismate (module M00022, complete in this genome)
1. Phosphoenolpyruvate + D-Erythrose 4-phosphate => 2-Dehydro-3-deoxy-D-arabino-heptonate 7-phosphate. Phosphoenolpyruvate + D-Erythrose 4-phosphate + H2O <=> 2-Dehydro-3-deoxy-D-arabino-heptonate 7-phosphate + Orthophosphate (R01826, EC 2.5.1.54). Catalysed by 3-deoxy-7-phosphoheptulonate synthase: aroH (SMD_0813), aroG (SMD_3803).
2. 2-Dehydro-3-deoxy-D-arabino-heptonate 7-phosphate => 3-Dehydroquinate. 2-Dehydro-3-deoxy-D-arabino-heptonate 7-phosphate <=> 3-Dehydroquinate + Orthophosphate (R03083, EC 4.2.3.4). Catalysed by 3-dehydroquinate synthase: aroB (SMD_3189).
3. 3-Dehydroquinate => 3-Dehydroshikimate. 3-Dehydroquinate <=> 3-Dehydroshikimate + H2O (R03084, EC 4.2.1.10). Catalysed by 3-dehydroquinate dehydratase I: SMD_0193; 3-dehydroquinate dehydratase II: aroQ (SMD_3832).
4. 3-Dehydroshikimate => Shikimate. Shikimate + NADP+ <=> 3-Dehydroshikimate + NADPH + H+ (R02413, EC 1.1.1.25). Catalysed by shikimate dehydrogenase: aroE (SMD_4041).
5. Shikimate => Shikimate 3-phosphate. ATP + Shikimate <=> ADP + Shikimate 3-phosphate (R02412, EC 2.7.1.71). Catalysed by shikimate kinase: aroK (SMD_3188).
6. Shikimate 3-phosphate => 5-O-(1-Carboxyvinyl)-3-phosphoshikimate. Phosphoenolpyruvate + Shikimate 3-phosphate <=> Orthophosphate + 5-O-(1-Carboxyvinyl)-3-phosphoshikimate (R03460, EC 2.5.1.19). Catalysed by 3-phosphoshikimate 1-carboxyvinyltransferase: aroA (SMD_2680).
7. 5-O-(1-Carboxyvinyl)-3-phosphoshikimate => Chorismate. 5-O-(1-Carboxyvinyl)-3-phosphoshikimate <=> Chorismate + Orthophosphate (R01714, EC 4.2.3.5). Catalysed by chorismate synthase: aroC (SMD_3005).

## Tryptophan biosynthesis, chorismate => tryptophan (module M00023, complete in this genome)
1. Chorismate => Anthranilate. Chorismate + Ammonia <=> Anthranilate + Pyruvate + H2O (R00985, EC 4.1.3.27). Catalysed by anthranilate synthase component I: trpE (SMD_3907); anthranilate synthase component II: pabA (SMD_3905). Alternatively: Chorismate + L-Glutamine <=> Anthranilate + Pyruvate + L-Glutamate (R00986, EC 4.1.3.27). Catalysed by anthranilate synthase component I: trpE; anthranilate synthase component II: pabA.
2. Anthranilate => N-(5-Phospho-D-ribosyl)anthranilate. N-(5-Phospho-D-ribosyl)anthranilate + Diphosphate <=> Anthranilate + 5-Phospho-alpha-D-ribose 1-diphosphate (R01073, EC 2.4.2.18). Catalysed by anthranilate phosphoribosyltransferase: trpD (SMD_3904).
3. N-(5-Phospho-D-ribosyl)anthranilate <=> 1-(2-Carboxyphenylamino)-1-deoxy-D-ribulose 5-phosphate (R03509, EC 5.3.1.24). Catalysed by phosphoribosylanthranilate isomerase: trpF (SMD_2999).
4. 1-(2-Carboxyphenylamino)-1-deoxy-D-ribulose 5-phosphate => Indoleglycerol phosphate. 1-(2-Carboxyphenylamino)-1-deoxy-D-ribulose 5-phosphate <=> Indoleglycerol phosphate + CO2 + H2O (R03508, EC 4.1.1.48). Catalysed by indole-3-glycerol phosphate synthase: trpC (SMD_3903).
5. Indoleglycerol phosphate => L-Tryptophan. L-Serine + Indoleglycerol phosphate <=> L-Tryptophan + D-Glyceraldehyde 3-phosphate + H2O (R02722, EC 4.2.1.20). Catalysed by tryptophan synthase alpha chain: trpA (SMD_2990); tryptophan synthase beta chain: trpB (SMD_2992).

## Glycolysis, core module involving three-carbon compounds (module M00002, complete in this genome)
1. Glycerone phosphate <=> D-Glyceraldehyde 3-phosphate. D-Glyceraldehyde 3-phosphate <=> Glycerone phosphate (R01015, EC 5.3.1.1). Catalysed by triosephosphate isomerase (TIM): tpiA (SMD_2983).
2. D-Glyceraldehyde 3-phosphate <=> 3-Phospho-D-glyceroyl phosphate. D-Glyceraldehyde 3-phosphate + Orthophosphate + NAD+ <=> 3-Phospho-D-glyceroyl phosphate + NADH + H+ (R01061, EC 1.2.1.12). Catalysed by glyceraldehyde 3-phosphate dehydrogenase (phosphorylating): gap (SMD_3406).
3. 3-Phospho-D-glyceroyl phosphate <=> 3-Phospho-D-glycerate. ATP + 3-Phospho-D-glycerate <=> ADP + 3-Phospho-D-glyceroyl phosphate (R01512, EC 2.7.2.3). Catalysed by phosphoglycerate kinase: pgk (SMD_3403).
4. 3-Phospho-D-glycerate <=> 2-Phospho-D-glycerate. 2-Phospho-D-glycerate <=> 3-Phospho-D-glycerate (R01518, EC 5.4.2.11). Catalysed by 2,3-bisphosphoglycerate-dependent phosphoglycerate mutase: gpmA (SMD_1268).
5. 2-Phospho-D-glycerate <=> Phosphoenolpyruvate. 2-Phospho-D-glycerate <=> Phosphoenolpyruvate + H2O (R00658, EC 4.2.1.11). Catalysed by enolase 1/2/3: eno (SMD_1655).
6. Phosphoenolpyruvate => Pyruvate. ATP + Pyruvate <=> ADP + Phosphoenolpyruvate (R00200, EC 2.7.1.40). Catalysed by pyruvate kinase: pykA (SMD_3401).

## Threonine biosynthesis, aspartate => homoserine => threonine (module M00018, complete in this genome)
1. L-Aspartate => 4-Phospho-L-aspartate. Reaction R00480 (thrA, lysA), as in step 1 of module M00016.
2. 4-Phospho-L-aspartate => L-Aspartate 4-semialdehyde. Reaction R02291 (asd), as in step 2 of module M00016.
3. L-Aspartate 4-semialdehyde => L-Homoserine. L-Homoserine + NAD+ <=> L-Aspartate 4-semialdehyde + NADH + H+ (R01773, EC 1.1.1.3). Catalysed by homoserine dehydrogenase: SMD_3201; bifunctional aspartokinase / homoserine dehydrogenase 1: thrA. Alternatively: L-Homoserine + NADP+ <=> L-Aspartate 4-semialdehyde + NADPH + H+ (R01775, EC 1.1.1.3). Catalysed by homoserine dehydrogenase: SMD_3201; bifunctional aspartokinase / homoserine dehydrogenase 1: thrA.
4. L-Homoserine => O-Phospho-L-homoserine. ATP + L-Homoserine <=> ADP + O-Phospho-L-homoserine (R01771, EC 2.7.1.39). Catalysed by homoserine kinase: thrB (SMD_1940).
5. O-Phospho-L-homoserine => L-Threonine. O-Phospho-L-homoserine + H2O <=> L-Threonine + Orthophosphate (R01466, EC 4.2.3.1). Catalysed by threonine synthase: thrC (SMD_1941).

## Pentose phosphate pathway, non-oxidative phase, fructose-6P => ribose-5P (module M00007, complete in this genome)
1. D-Fructose 6-phosphate + D-Glyceraldehyde 3-phosphate <=> D-Erythrose 4-phosphate + D-Xylulose 5-phosphate (R01067, EC 2.2.1.1). Catalysed by transketolase: tktA (SMD_3416).
2. D-Erythrose 4-phosphate + D-Fructose 6-phosphate <=> Sedoheptulose 7-phosphate + D-Glyceraldehyde 3-phosphate. Sedoheptulose 7-phosphate + D-Glyceraldehyde 3-phosphate <=> D-Erythrose 4-phosphate + D-Fructose 6-phosphate (R08575, EC 2.2.1.2). Catalysed by transaldolase: talB (SMD_0716).
3. Sedoheptulose 7-phosphate + D-Glyceraldehyde 3-phosphate <=> D-Ribose 5-phosphate + D-Xylulose 5-phosphate (R01641, EC 2.2.1.1). Catalysed by transketolase: tktA.
4. D-Xylulose 5-phosphate <=> D-Ribulose 5-phosphate. D-Ribulose 5-phosphate <=> D-Xylulose 5-phosphate (R01529, EC 5.1.3.1). Catalysed by ribulose-phosphate 3-epimerase: rpe (SMD_3910).
5. D-Ribulose 5-phosphate <=> D-Ribose 5-phosphate. D-Ribose 5-phosphate <=> D-Ribulose 5-phosphate (R01056, EC 5.3.1.6). Catalysed by ribose 5-phosphate isomerase A: rpiA (SMD_3469).

## Citrate cycle, first carbon oxidation, oxaloacetate => 2-oxoglutarate (module M00010, complete in this genome)
1. Oxaloacetate + Acetyl-CoA => Citrate. Citrate + CoA <=> Acetyl-CoA + H2O + Oxaloacetate (R00351, EC 2.3.3.1, 2.3.3.5). Catalysed by citrate synthase: gltA (SMD_3438); 2-methylcitrate synthase: prpC (SMD_3181).
2. Citrate => Isocitrate. Citrate <=> cis-Aconitate + H2O (R01325, EC 4.2.1.3). Catalysed by aconitate hydratase: acn (SMD_2022); aconitate hydratase 2 / 2-methylisocitrate dehydratase: acnB (SMD_2025). Then: Isocitrate <=> cis-Aconitate + H2O (R01900, EC 4.2.1.3). Catalysed by aconitate hydratase: acn; aconitate hydratase 2 / 2-methylisocitrate dehydratase: acnB. Alternatively: Citrate <=> Isocitrate (R01324, EC 4.2.1.3). Catalysed by aconitate hydratase: acn; aconitate hydratase 2 / 2-methylisocitrate dehydratase: acnB.
3. Isocitrate => 2-Oxoglutarate. Isocitrate + NADP+ <=> Oxalosuccinate + NADPH + H+ (R01899, EC 1.1.1.42). Catalysed by isocitrate dehydrogenase: icd (SMD_3868). Then: Oxalosuccinate <=> 2-Oxoglutarate + CO2 (R00268, EC 1.1.1.42). Catalysed by isocitrate dehydrogenase: icd. Alternatively: Isocitrate + NADP+ <=> 2-Oxoglutarate + CO2 + NADPH + H+ (R00267, EC 1.1.1.42). Catalysed by isocitrate dehydrogenase: icd. Alternatively: Isocitrate + NAD+ <=> 2-Oxoglutarate + CO2 + NADH + H+ (R00709, EC 1.1.1.41). Catalysed by isocitrate dehydrogenase (NAD+): SMD_0856.

## Phenylalanine biosynthesis, chorismate => phenylpyruvate => phenylalanine (module M00024, complete in this genome)
1. Chorismate <=> Prephenate (R01715, EC 5.4.99.5). Catalysed by chorismate mutase / prephenate dehydratase: pheA (SMD_2681).
2. Prephenate => Phenylpyruvate. Prephenate <=> Phenylpyruvate + H2O + CO2 (R01373, EC 4.2.1.51). Catalysed by chorismate mutase / prephenate dehydratase: pheA.
3. Phenylpyruvate => L-Phenylalanine. L-Phenylalanine + 2-Oxoglutarate <=> Phenylpyruvate + L-Glutamate (R00694, EC 2.6.1.57, 2.6.1.9). Catalysed by histidinol-phosphate aminotransferase: hisC, SMD_2723; aromatic-amino-acid transaminase: aspC (SMD_0018).

## Tyrosine biosynthesis, chorismate => HPP => tyrosine (module M00025, complete in this genome)
1. Chorismate => Prephenate. Reaction R01715 (pheA), as in step 1 of module M00024.
2. Prephenate => 3-(4-Hydroxyphenyl)pyruvate. Prephenate + NAD+ <=> 3-(4-Hydroxyphenyl)pyruvate + CO2 + NADH + H+ (R01728, EC 1.3.1.12). Catalysed by prephenate dehydrogenase: tyrA (SMD_1799).
3. 3-(4-Hydroxyphenyl)pyruvate => L-Tyrosine. L-Tyrosine + 2-Oxoglutarate <=> 3-(4-Hydroxyphenyl)pyruvate + L-Glutamate (R00734, EC 2.6.1.57, 2.6.1.9). Catalysed by histidinol-phosphate aminotransferase: hisC, SMD_2723; aromatic-amino-acid transaminase: aspC.

## Proline biosynthesis, glutamate => proline (module M00015, complete in this genome)
1. L-Glutamate => L-Glutamyl 5-phosphate. ATP + L-Glutamate <=> ADP + L-Glutamyl 5-phosphate (R00239, EC 2.7.2.11). Catalysed by glutamate 5-kinase: proB (SMD_2866).
2. L-Glutamyl 5-phosphate => L-Glutamate 5-semialdehyde. L-Glutamate 5-semialdehyde + Orthophosphate + NADP+ <=> L-Glutamyl 5-phosphate + NADPH + H+ (R03313, EC 1.2.1.41). Catalysed by glutamate-5-semialdehyde dehydrogenase: proA (SMD_2865).
3. L-Glutamate 5-semialdehyde => (S)-1-Pyrroline-5-carboxylate. L-Glutamate 5-semialdehyde <=> (S)-1-Pyrroline-5-carboxylate + H2O (R03314). Non-enzymatic.
4. (S)-1-Pyrroline-5-carboxylate => L-Proline. L-Proline + NADP+ <=> (S)-1-Pyrroline-5-carboxylate + NADPH + H+ (R01251, EC 1.5.1.2). Catalysed by pyrroline-5-carboxylate reductase: proC (SMD_1011).

## Cysteine biosynthesis, homocysteine + serine => cysteine (module M00338, complete in this genome)
1. L-Serine + L-Homocysteine => L-Cystathionine. L-Serine + L-Homocysteine <=> L-Cystathionine + H2O (R01290, EC 4.2.1.22). Catalysed by cystathionine beta-synthase: cbsB (SMD_0527).
2. L-Cystathionine => L-Cysteine. L-Cystathionine + H2O <=> L-Cysteine + Ammonia + 2-Oxobutanoate (R01001, EC 4.4.1.1). Catalysed by cystathionine gamma-lyase: metC (SMD_0528).

## Methionine biosynthesis, aspartate => homoserine => methionine (module M00017, partly present)
1. L-Aspartate => 4-Phospho-L-aspartate. Reaction R00480 (thrA, lysA), as in step 1 of module M00016.
2. 4-Phospho-L-aspartate => L-Aspartate 4-semialdehyde. Reaction R02291 (asd), as in step 2 of module M00016.
3. L-Aspartate 4-semialdehyde => L-Homoserine. Reaction R01773 (SMD_3201, thrA), as in step 3 of module M00018. Alternatively: Reaction R01775 (SMD_3201, thrA), as in step 3 of module M00018.
4. L-Homoserine => O-Succinyl-L-homoserine. Succinyl-CoA + L-Homoserine <=> CoA + O-Succinyl-L-homoserine (R01777, EC 2.3.1.46). Catalysed by homoserine O-acetyltransferase/O-succinyltransferase: metX (SMD_2851), met2 (SMD_3203).
5. O-Succinyl-L-homoserine => L-Cystathionine. O-Succinyl-L-homoserine + L-Cysteine <=> L-Cystathionine + Succinate (R03260, EC 2.5.1.48). Catalysed by cystathionine gamma-synthase: metB (SMD_3202).
6. From the product of step 3: L-Homoserine => O-Phospho-L-homoserine. Reaction R01771 (thrB), as in step 4 of module M00018.
7. O-Phospho-L-homoserine => L-Cystathionine. Reaction R13363. No gene is listed for this step.
8. L-Cystathionine => L-Homocysteine. Reaction R01286. No gene is listed for this step.
9. L-Homocysteine => L-Methionine. 5-Methyltetrahydrofolate + L-Homocysteine <=> Tetrahydrofolate + L-Methionine (R00946, EC 2.1.1.13). Catalysed by 5-methyltetrahydrofolate--homocysteine methyltransferase: metH2 (SMD_2753), metH (SMD_2754). Alternatively: 5-Methyltetrahydropteroyltri-L-glutamate + L-Homocysteine <=> Tetrahydropteroyltri-L-glutamate + L-Methionine (R04405, EC 2.1.1.14). Catalysed by 5-methyltetrahydropteroyltriglutamate--homocysteine methyltransferase: metE (SMD_2261).

## Isoleucine biosynthesis, pyruvate => 2-oxobutanoate (module M00535, partly present)
1. Pyruvate => (R)-2-Methylmalate. Reaction R07399. No gene is listed for this step.
2. (R)-2-Methylmalate => 2-Methylmaleate. (R)-2-Methylmalate <=> 2-Methylmaleate + H2O (R03896, EC 4.2.1.35). Catalysed by 3-isopropylmalate/(R)-2-methylmalate dehydratase large subunit: leuC (SMD_3522); 3-isopropylmalate/(R)-2-methylmalate dehydratase small subunit: leuD (SMD_3523).
3. 2-Methylmaleate => D-erythro-3-Methylmalate. 2-Methylmaleate + H2O <=> D-erythro-3-Methylmalate (R03898, EC 4.2.1.35). Catalysed by 3-isopropylmalate/(R)-2-methylmalate dehydratase large subunit: leuC; 3-isopropylmalate/(R)-2-methylmalate dehydratase small subunit: leuD.
4. D-erythro-3-Methylmalate => 2-Oxobutanoate. 2-Oxobutanoate + CO2 + NADH + H+ <=> D-erythro-3-Methylmalate + NAD+ (R00994, EC 1.1.1.85). Catalysed by 3-isopropylmalate dehydrogenase: leuB (SMD_3524).

## Serine biosynthesis, glycerate-3P => serine (module M00020, partly present)
1. 3-Phospho-D-glycerate <=> 3-Phosphonooxypyruvate. 3-Phospho-D-glycerate + NAD+ <=> 3-Phosphonooxypyruvate + NADH + H+ (R01513, EC 1.1.1.95). Catalysed by D-3-phosphoglycerate dehydrogenase / 2-oxoglutarate reductase: serA (SMD_1976).
2. 3-Phosphonooxypyruvate <=> O-Phospho-L-serine. O-Phospho-L-serine + 2-Oxoglutarate <=> 3-Phosphonooxypyruvate + L-Glutamate (R04173, EC 2.6.1.52). Catalysed by phosphoserine aminotransferase: serC (SMD_2682).
3. O-Phospho-L-serine => L-Serine. Reaction R00582. No gene is listed for this step.

## Further reactions
  L-Threonine => 2-Oxobutanoate. L-Threonine <=> 2-Oxobutanoate + Ammonia (R00996, EC 4.3.1.19). Catalysed by threonine dehydratase: tdcB (SMD_3519), SMD_4018.
  L-Methionine => S-Adenosyl-L-methionine. Orthophosphate + Diphosphate + S-Adenosyl-L-methionine <=> ATP + L-Methionine + H2O (R00177, EC 2.5.1.6). Catalysed by S-adenosylmethionine synthetase: metK (SMD_0668).
  N-Acetylornithine => L-Ornithine. N-Acetylornithine + H2O <=> Acetate + L-Ornithine (R00669, EC 3.5.1.16). Catalysed by acetylornithine deacetylase: argE.
  L-Arginine => L-Ornithine + Urea. L-Arginine + H2O <=> L-Ornithine + Urea (R00551, EC 3.5.3.1). Catalysed by arginase: arcA (SMD_0276).
  D-Fructose 6-phosphate <=> D-Fructose 1,6-bisphosphate. ATP + D-Fructose 6-phosphate <=> ADP + D-Fructose 1,6-bisphosphate (R00756, EC 2.7.1.11). Catalysed by ATP-dependent phosphofructokinase / diphosphate-dependent phosphofructokinase: pfk (SMD_3490).
  D-Fructose 1,6-bisphosphate <=> D-Glyceraldehyde 3-phosphate. D-Fructose 1,6-bisphosphate <=> Glycerone phosphate + D-Glyceraldehyde 3-phosphate (R01068, EC 4.1.2.13). Catalysed by fructose-bisphosphate aldolase, class I: alf1 (SMD_3400).
  Prephenate => L-Arogenate. Oxaloacetate + L-Arogenate <=> L-Aspartate + Prephenate (R01731, EC 2.6.1.57). Catalysed by aromatic-amino-acid transaminase: aspC.
  L-Arogenate => L-Phenylalanine. L-Arogenate <=> L-Phenylalanine + H2O + CO2 (R00691, EC 4.2.1.51). Catalysed by chorismate mutase / prephenate dehydratase: pheA.
  O-Acetyl-L-serine + Hydrogen sulfide => L-Cysteine. O-Acetyl-L-serine + Hydrogen sulfide <=> L-Cysteine + Acetate (R00897, EC 2.5.1.47). Catalysed by cysteine synthase: cysK (SMD_3397), SMD_3681.
  D-Ribose 5-phosphate => 5-Phospho-alpha-D-ribose 1-diphosphate. ATP + D-Ribose 5-phosphate <=> AMP + 5-Phospho-alpha-D-ribose 1-diphosphate (R01049, EC 2.7.6.1). Catalysed by ribose-phosphate pyrophosphokinase: prs (SMD_0755).
  3-Methyl-2-oxobutanoic acid => alpha-Isopropylmalate. alpha-Isopropylmalate + CoA <=> Acetyl-CoA + 3-Methyl-2-oxobutanoic acid + H2O (R01213, EC 2.3.3.13). Catalysed by 2-isopropylmalate synthase: leuA (SMD_3520).
  alpha-Isopropylmalate => (2R,3S)-3-Isopropylmalate. (2R,3S)-3-Isopropylmalate <=> alpha-Isopropylmalate (R10170, EC 4.2.1.33). Catalysed by 3-isopropylmalate/(R)-2-methylmalate dehydratase large subunit: leuC; 3-isopropylmalate/(R)-2-methylmalate dehydratase small subunit: leuD.
  (2R,3S)-3-Isopropylmalate => 4-Methyl-2-oxopentanoate. (2R,3S)-3-Isopropylmalate + NAD+ <=> 4-Methyl-2-oxopentanoate + CO2 + NADH + H+ (R10052, EC 1.1.1.85). Catalysed by 3-isopropylmalate dehydrogenase: leuB.
  L-Aspartate => L-Asparagine. ATP + L-Aspartate + L-Glutamine + H2O <=> AMP + Diphosphate + L-Asparagine + L-Glutamate (R00578, EC 6.3.5.4). Catalysed by asparagine synthase (glutamine-hydrolysing): SMD_0512, asnB (SMD_1352), asnB2 (SMD_2784).
  L-Glutamate => L-Glutamine. ATP + L-Glutamate + Ammonia <=> ADP + Orthophosphate + L-Glutamine (R00253, EC 6.3.1.2). Catalysed by glutamine synthetase: glnA (SMD_0103), SMD_1410.
  L-Glutamine => L-Glutamate. 2 L-Glutamate + NADP+ <=> L-Glutamine + 2-Oxoglutarate + NADPH + H+ (R00114, EC 1.4.1.13). Catalysed by glutamate synthase (NADPH) large chain: gltB (SMD_0064); glutamate synthase (NADPH) small chain: gltD (SMD_0063).
  Glycine <=> L-Serine. 5,10-Methylenetetrahydrofolate + Glycine + H2O <=> Tetrahydrofolate + L-Serine (R00945, EC 2.1.2.1). Catalysed by glycine hydroxymethyltransferase: glyA (SMD_0607).
  L-Serine => Pyruvate. L-Serine <=> Pyruvate + Ammonia (R00220, EC 4.3.1.17, 4.3.1.19). Catalysed by L-serine dehydratase: sdaA (SMD_3199); threonine dehydratase: tdcB, SMD_4018.
  2-Oxoglutarate <=> L-Glutamate. L-Alanine + 2-Oxoglutarate <=> Pyruvate + L-Glutamate (R00258, EC 2.6.1.2). Catalysed by alanine-synthesizing transaminase: SMD_3555.
  (S)-1-Pyrroline-5-carboxylate => L-Proline. L-Proline + NAD+ <=> (S)-1-Pyrroline-5-carboxylate + NADH + H+ (R01248, EC 1.5.1.2). Catalysed by pyrroline-5-carboxylate reductase: proC.
  O-Phospho-L-serine => L-Cysteine. O-Phospho-L-serine + Hydrogen sulfide <=> L-Cysteine + Orthophosphate (R07274, EC 2.5.1.47). Catalysed by cysteine synthase: cysK, SMD_3681.
  L-Phenylalanine => L-Tyrosine. Tetrahydrobiopterin + L-Phenylalanine + Oxygen <=> Dihydrobiopterin + L-Tyrosine + H2O (R01795, EC 1.14.16.1). Catalysed by phenylalanine-4-hydroxylase: phhA (SMD_0029).
  L-Histidinol => L-Histidine. L-Histidinol + 2 NAD+ + H2O <=> L-Histidine + 2 NADH + 2 H+ (R01158, EC 1.1.1.23). Catalysed by histidinol dehydrogenase: hisD.
  L-Leucine <=> 4-Methyl-2-oxopentanoate. L-Leucine + 2-Oxoglutarate <=> 4-Methyl-2-oxopentanoate + L-Glutamate (R01090, EC 2.6.1.42). Catalysed by branched-chain amino acid aminotransferase: ilvE.

## Modules complete in this genome
  Valine/isoleucine biosynthesis, pyruvate => valine / 2-oxobutanoate => isoleucine (M00019)
  Shikimate pathway, phosphoenolpyruvate + erythrose-4P => chorismate (M00022)
  Tryptophan biosynthesis, chorismate => tryptophan (M00023)
  Phenylalanine biosynthesis, chorismate => phenylpyruvate => phenylalanine (M00024)
  Tyrosine biosynthesis, chorismate => HPP => tyrosine (M00025)
  Histidine biosynthesis, PRPP => histidine (M00026)
  Ornithine biosynthesis, glutamate => ornithine (M00028)
  Cysteine biosynthesis, homocysteine + serine => cysteine (M00338)
  Citrate cycle, first carbon oxidation, oxaloacetate => 2-oxoglutarate (M00010)
  Glycolysis, core module involving three-carbon compounds (M00002)
  PRPP biosynthesis, ribose-5P => PRPP (M00005)
  Pentose phosphate pathway, non-oxidative phase, fructose-6P => ribose-5P (M00007)
  Proline biosynthesis, glutamate => proline (M00015)
  Lysine biosynthesis, succinyl-DAP pathway, aspartate => lysine (M00016)
  Threonine biosynthesis, aspartate => homoserine => threonine (M00018)
  Isoleucine biosynthesis, threonine => 2-oxobutanoate => isoleucine (M00570)
  Leucine biosynthesis, 2-oxoisovalerate => 2-oxoisocaproate (M00432)
  Arginine biosynthesis, glutamate => acetylcitrulline => arginine (M00845)
